A KEGG organism pathway
Organism: Streptomyces rochei (Prokaryotes > Bacteria > Actinomycetota > Streptomyces)
Genes are placed on KEGG's reference pathway by orthology. The organism may not use every step.

[Reaction sequence 1]
(1) Sulfate => Adenylyl sulfate. ATP + Sulfate <=> Diphosphate + Adenylyl sulfate (R00529, EC 2.7.7.4). Catalysed by sulfate adenylyltransferase subunit 1: SRO_1712; sulfate adenylyltransferase subunit 2: SRO_1711.
(2) Adenylyl sulfate => 3'-Phosphoadenylyl sulfate. ATP + Adenylyl sulfate <=> ADP + 3'-Phosphoadenylyl sulfate (R00509, EC 2.7.1.25). Catalysed by adenylylsulfate kinase: SRO_1710.
(3) 3'-Phosphoadenylyl sulfate => Sulfite. Thioredoxin + 3'-Phosphoadenylyl sulfate <=> Thioredoxin disulfide + Sulfite + Adenosine 3',5'-bisphosphate (R02021, EC 1.8.4.8). Catalysed by phosphoadenosine phosphosulfate reductase: SRO_1709.
(4) Sulfite => Hydrogen sulfide. Hydrogen sulfide + 6 Oxidized ferredoxin + 3 H2O <=> Sulfite + 6 Reduced ferredoxin + 6 H+ (R00859, EC 1.8.7.1). Catalysed by sulfite reductase (ferredoxin): SRO_1707.

[Further reactions]
* Hydrogen sulfide => L-Cysteine. O-Acetyl-L-serine + Hydrogen sulfide <=> L-Cysteine + Acetate (R00897, EC 2.5.1.47). Catalysed by cysteine synthase: SRO_6513.

[Other genes on the map]
* SRO_2960: membrane protein [K16937; EC 1.8.5.2]

Name of this pathway: Sulfur cycle - Streptomyces rochei
KEGG pathway srj01320
Class: Pathway map

[Modules complete in this genome]
* Assimilatory sulfate reduction, sulfate => H2S (M00176)
